A KEGG organism pathway
Organism: Streptococcus pyogenes A20 (serotype M1) (Prokaryotes > Bacteria > Bacilli > Streptococcus)
Derived from the reference map by orthology, which does not show that the pathway is active here.

Genes:
- rpsA (A20_0759): S1 RNA binding domain protein [K02945]
- rpsB (A20_1823): ribosomal protein S2 [K02967]
- rpsC (A20_0082): ribosomal protein S3 [K02982]
- rpsD (A20_1876c): ribosomal protein S4 [K02986]
- rpsE (A20_0093): ribosomal protein S5 [K02988]
- rpsF (A20_1603c): ribosomal protein S6 [K02990]
- rpsG (A20_0277): ribosomal protein S7 [K02992]
- rpsH (A20_0090): 30S ribosomal protein S8 [K02994]
- rpsI (A20_1695c): 30S ribosomal protein S9 [K02996]
- rpsJ (A20_0075): ribosomal protein S10 [K02946]
- rpsK (A20_0101): 30S ribosomal protein S11 [K02948]
- rpsL (A20_0276): ribosomal protein S12 [K02950]
- rpsM (A20_0100): 30S ribosomal protein S13 [K02952]
- rpsN2 (A20_1636): alternate 30S ribosomal protein S14 [K02954]
- rpsZ (A20_0089): 30S ribosomal protein S14 type Z [K02954]
- rpsO (A20_1714c): ribosomal protein S15 [K02956]
- rpsP (A20_0692): ribosomal protein S16 [K02959]
- rpsQ (A20_0085): 30S ribosomal protein S17 [K02961]
- rpsR (A20_1601c): ribosomal protein S18 [K02963]
- rpsS (A20_0080): ribosomal protein S19 [K02965]
- rpsT (A20_0982): ribosomal protein S20 [K02968]
- rpsU (A20_0641): ribosomal protein S21 [K02970]
- rplA (A20_0428): ribosomal protein L1 [K02863]
- rplB (A20_0079): ribosomal protein L2 [K02886]
- rplC (A20_0076): 50S ribosomal protein L3 [K02906]
- rplD (A20_0077): 50S ribosomal protein L4 [K02926]
- rplE (A20_0088): 50S ribosomal protein L5 [K02931]
- rplF (A20_0091): ribosomal protein L6 [K02933]
- rplL (A20_0836): ribosomal protein L7/L12 [K02935]
- rplI (A20_1880c): ribosomal protein L9 [K02939]
- rplJ (A20_0835): 50S ribosomal protein L10 [K02864]
- rplK (A20_0427): ribosomal protein L11 [K02867]
- rplM (A20_1696c): ribosomal protein L13 [K02871]
- rplN (A20_0086): ribosomal protein L14 [K02874]
- rplO (A20_0095): ribosomal protein L15 [K02876]
- rplP (A20_0083): ribosomal protein L16 [K02878]
- rplQ (A20_0103): ribosomal protein L17 [K02879]
- rplR (A20_0092): ribosomal protein L18 [K02881]
- rplS (A20_0593): ribosomal protein L19 [K02884]
- rplT (A20_0665): ribosomal protein L20 [K02887]
- rplU (A20_0677): ribosomal protein L21 [K02888]
- rplV (A20_0081): ribosomal protein L22 [K02890]
- rplW (A20_0078): 50S ribosomal protein L23 [K02892]
- rplX (A20_0087): ribosomal protein L24 [K02895]
- rpmA (A20_0679): ribosomal protein L27 [K02899]
- rpmB (A20_1651c): ribosomal protein L28 [K02902]
- rpmC (A20_0084): ribosomal protein L29 [K02904]
- rpmD (A20_0094): ribosomal protein L30 [K02907]
- rpmE (A20_0588c): ribosomal protein L31 [K02909]
- rpmF (A20_1861): ribosomal protein L32 [K02911]
- rpmG (A20_1862): ribosomal protein L33 [K02913]
- rpmH (A20_0257): ribosomal protein L34 [K02914]
- rpmI (A20_0664): ribosomal protein L35 [K02916]
- rpmJ (A20_0099): ribosomal protein L36 [K02919]
- A20_0016: 16S ribosomal RNA [K01977]
- A20_1366c: 16S ribosomal RNA [K01977]
- A20_1670c: 16S ribosomal RNA [K01977]
- A20_0104: 16S ribosomal RNA [K01977]
- A20_0029: 16S ribosomal RNA [K01977]
- A20_0301: 16S ribosomal RNA [K01977]
- A20_0018: 23S ribosomal RNA [K01980]
- A20_0303: 23S ribosomal RNA [K01980]
- A20_1668c: 23S ribosomal RNA [K01980]
- A20_1364c: 23S ribosomal RNA [K01980]
- A20_0106: 23S ribosomal RNA [K01980]
- A20_0031: 23S ribosomal RNA [K01980]
- A20_0019: 5S ribosomal RNA [K01985]
- A20_0032: 5S ribosomal RNA [K01985]
- A20_1363c: 5S ribosomal RNA [K01985]
- A20_0304: 5S ribosomal RNA [K01985]
- A20_1667c: 5S ribosomal RNA [K01985]
- A20_0107: 5S ribosomal RNA [K01985]

This pathway is Ribosome - Streptococcus pyogenes A20 (serotype M1).
KEGG pathway spya03010
Class: Genetic Information Processing > Translation
